SRR22360832_bin.28 (ParkinsonLab/Chicken_microbiome): acrylate degradation
Organism: an organism or community that the file does not name
3 reactions and 1 gene.

1. 3-Oxopropanoate:NAD+ oxidoreductase (decarboxylating, CoA-acetylating), EC 1.2.1.18
   NAD + CoA + 3-Oxopropanoate → CO2 + Acetyl-CoA + NADH  (cytosol)
   Genes: k141_211720_6733_7974

2. 3-Oxopropanoate:NADP+ oxidoreductase (decarboxylating, CoA-acetylating), EC 1.2.1.18
   CoA + NADP + 3-Oxopropanoate → CO2 + Acetyl-CoA + NADPH  (cytosol)
   Genes: k141_211720_6733_7974

3. 3-oxopropanoate:NADP+ oxidoreductase (CoA-malonylating), EC 1.2.1.18
   CoA + NADP + 3-Oxopropanoate ⇌ H+ + NADPH + Malonyl-CoA  (cytosol)
   Genes: k141_211720_6733_7974